AGORA2 Staphylococcus aureus subsp aureus 21193: NAD metabolism
Organism: Staphylococcus aureus subsp aureus 21193
10 reactions and 8 genes.

- ATP + NAD+ → ADP + H+ + NADP+ in the cytosol. NAD Kinase (EC 2.7.1.23), encoded by SA21193_RS16200. Rhea 18632; KEGG R00104; MetaNetX MNXR101882.
- dTTP + NAD+ → dTDP + H+ + NADP+ in the cytosol. NAD kinase (dTTP) (EC 2.7.1.23), encoded by SA21193_RS16200. MetaNetX MNXR94325.
- phosphate + N-Ribosylnicotinamide ⇌ H+ + Nicotinamide + alpha-D-Ribose 1-phosphate in the cytosol. Purine-Nucleoside Phosphorylase (EC 2.4.2.-, 2.4.2.1), encoded by SA21193_RS08295 or SA21193_RS15670. KEGG R02294; MetaNetX MNXR103048.
- H2O + Nicotinamide → Nicotinate + Ammonium in the cytosol. nicotinamidase (EC 3.5.1.19), encoded by SA21193_RS09755. MetaNetX MNXR83458.
- H+ + Nicotinate + 5-Phospho-alpha-D-ribose 1-diphosphate → Nicotinate D-ribonucleotide + Diphosphate in the cytosol. NAPRTase (EC 2.4.2.11), encoded by SA21193_RS09785. MetaNetX MNXR101910.
- ATP + H+ + Nicotinate D-ribonucleotide → Deamino-NAD+ + Diphosphate in the cytosol. Nicotinate-Nucleotide Adenylyltransferase (EC 2.7.7.1, 2.7.7.18), encoded by 904726.3.330_4.peg. Rhea 22863; KEGG R03005; MetaNetX MNXR101978.
- ATP + Deamino-NAD+ + Ammonium → AMP + H+ + NAD+ + Diphosphate in the cytosol. NAD synthase (nh3) (EC 6.3.1.5, 6.3.5.1), encoded by 904726.3.1195.peg. Rhea 21191; KEGG R00189; MetaNetX MNXR101897.
- 5,6-Dimethylbenzimidazole + Nicotinate D-ribonucleotide → N1-(5-Phospho-alpha-D-ribosyl)-5,6-dimethylbenzimidazole + H+ + Nicotinate in the cytosol. Nicotinate-nucleotide dimethylbenzimidazole phosphoribosyltransferase (EC 2.4.2.21), no gene assigned. MetaNetX MNXR3837.
- H+ + Nicotinate + alpha-D-Ribose 1-phosphate ⇌ Nicotinate D-ribonucleoside + phosphate in the cytosol. nucleotide phosphatase (EC 2.4.2.1), encoded by SA21193_RS08295 or SA21193_RS15670. MetaNetX MNXR3856.
- H2O + Nicotinate D-ribonucleotide → Nicotinate D-ribonucleoside + phosphate in the cytosol. Nicotinate D-Ribonucleotide Phosphohydrolase (EC 3.1.3.-, 3.1.3.5), encoded by SA21193_RS08585. Rhea 30938; KEGG R03346; MetaNetX MNXR102027.

Genes: SA21193_RS16200, 904726.3.1195.peg, SA21193_RS09785, SA21193_RS09755, 904726.3.330_4.peg, SA21193_RS08295, SA21193_RS15670, SA21193_RS08585